One subsystem of Path2Models BMID000000142489, a genome-scale metabolic model of Eubacterium siraeum V10Sc8a: 6 reactions and 7 genes.
The model assigns no subsystems; reactions are grouped by the KEGG pathway of their KEGG reaction, so a group may be only a fragment of its pathway. Arrows are two-way because the pipeline did not curate directions.

1. D-Ribulose-5-phosphate 3-epimerase, EC 5.1.3.1
   D-xylulose 5-phosphate(2-) <=> D-ribulose 5-phosphate(2-)  (intracellular)
   Genes: ES1_25660

2. L-Arabinose aldose-ketose-isomerase, EC 5.3.1.4
   L-arabinopyranose <=> L-Ribulose  (intracellular)
   Genes: ES1_23430

3. L-ribulose-5-phosphate 4-epimerase, EC 5.1.3.4
   D-xylulose 5-phosphate(2-) <=> L-ribulose 5-phosphate(2-)  (intracellular)
   Genes: ES1_13930 or ES1_23450

4. ATP:D-xylulose 5-phosphotransferase, EC 2.7.1.17
   H(+) + D-xylulose 5-phosphate(2-) + ADP <=> ATP + D-Xylulose  (intracellular)
   Genes: ES1_17340

5. UTP:alpha-D-glucose-1-phosphate uridylyltransferase, EC 2.7.7.9
   H(+) + diphosphate(3-) + UDP-D-glucose(2-) <=> H(+) + UTP (3-) + alpha-D-glucose 1-phosphate(2-)  (intracellular)
   Genes: ES1_07540

6. ATP:L-xylulose 1-phosphotransferase, EC 2.7.1.5
   ATP + L-Xylulose <=> ADP + L-Xylulose 1-phosphate  (intracellular)
   Genes: ES1_21680

Genes: ES1_25660, ES1_23430, ES1_13930, ES1_23450, ES1_17340, ES1_07540, ES1_21680

Subsystem: Pentose and glucuronate interconversions